Histidine metabolism in an organism or community that the file does not name
Subsystem of ST_LMG18311 (SizheQiu/DLTKcat), a genome-scale metabolic model of an organism or community that the file does not name. It holds 3 reactions and 4 genes.
The model file names no subsystems; reactions are grouped by the subsystem or pathway that their identifiers have in BiGG, VMH, KEGG or MetaCyc, so a group may be only a fragment of its pathway.

1. Histidine ammonia-lyase (EC 4.3.1.3)
   L-Histidine => Ammonium + Urocanate  (cytosol)
   Genes: stu1313

2. urocanase, EC 4.2.1.49
   H2O + Urocanate => 4-Imidazolone-5-propanoate  (cytosol)
   Genes: stu1315

3. phosphoribosylpyrophosphate synthetase, EC 2.7.6.1
   ATP(4-) + alpha-D-Ribose 5-phosphate <=> AMP + proton + 5-Phospho-alpha-D-ribose 1-diphosphate  (cytosol)
   Genes: stu0023 or stu1460

Genes: stu1313, stu0023, stu1460, stu1315